# Cardiolipin Biosynthesis CL(10:0/i-14:0/20:0/a-21:0) (PW182844)

Organism: Homo sapiens
Category: Metabolic

## Summary
Cardiolipin (CL) is an important component of the inner mitochondrial membrane where it constitutes about 20% of the total lipid composition. It is essential for the optimal function of numerous enzymes that are involved in mitochondrial energy metabolism (Wikipedia). Cardiolipin biosynthesis occurs mainly in the mitochondria, but there also exists an alternative synthesis route for CDP-diacylglycerol that takes place in the endoplasmic reticulum. This second route may supplement this pathway. All membrane-localized enzymes are coloured dark green in the image. First, dihydroxyacetone phosphate (or glycerone phosphate) from glycolysis is used by the cytosolic enzyme glycerol-3-phosphate dehydrogenase [NAD(+)] to synthesize sn-glycerol 3-phosphate. Second, the mitochondrial outer membrane enzyme glycerol-3-phosphate acyltransferase esterifies an acyl-group to the sn-1 position of sn-glycerol 3-phosphate to form 1-acyl-sn-glycerol 3-phosphate (lysophosphatidic acid or LPA). Third, the enzyme 1-acyl-sn-glycerol-3-phosphate acyltransferase converts LPA into phosphatidic acid (PA or 1,2-diacyl-sn-glycerol 3-phosphate) by esterifying an acyl-group to the sn-2 position of the glycerol backbone. PA is then transferred to the inner mitochondrial membrane to continue cardiolipin synthesis. Fourth, magnesium-dependent phosphatidate cytidylyltransferase catalyzes the conversion of PA into CDP-diacylglycerol. Fifth, CDP-diacylglycerol--glycerol-3-phosphate 3-phosphatidyltransferase synthesizes phosphatidylglycerophosphate (PGP). Sixth, phosphatidylglycerophosphatase and protein-tyrosine phosphatase dephosphorylates PGP to form phosphatidylglycerol (PG). Last, cardiolipin synthase catalyzes the synthesis of cardiolipin by transferring a phosphatidyl group from a second CDP-diacylglycerol to PG. It requires a divalent metal cation cofactor.

## References
PMID 16678169, PMID 21173190, PMID 22409430, PMID 18238778, PMID 16460752